tmpcompute (MatheusAmorim7/archivesforfastcore): NAD Metabolism
Organism: an organism or community that the file does not name
3 reactions.
The model file names no subsystems; reactions are grouped by the subsystem or pathway that their identifiers have in BiGG, VMH, KEGG or MetaCyc, so a group may be only a fragment of its pathway.

- H2O(c) + Nicotinamide_D-ribonucleotide(c) <-> Nicotinate_ribonucleotide(c) + NH3(c) in the cyto. r0527, no gene assigned.
- Nicotinate_ribonucleotide(c) + PPi(c) <-> Nicotinate(c) + PRPP(c) in the cyto. r0391, no gene assigned.
- H2O(c) + Deamido-NAD(c) <-> AMP(c) + Nicotinate_ribonucleotide(c) in the cyto. r0584, no gene assigned.